# Amino sugar and nucleotide sugar metabolism - Pseudarthrobacter sp. So.54
KEGG pathway psso00520
Organism: Pseudarthrobacter sp. So.54 (Prokaryotes > Bacteria > Actinomycetota > Pseudarthrobacter)
Projected from a reference pathway through KEGG orthologs, so not all of it need apply to this organism.
Only part of this genome's gene assignments is listed here.
Class: Metabolism > Glycan biosynthesis and metabolism

[Reactions]
- D-Glucose 1-phosphate <=> UDP-glucose. UTP + D-Glucose 1-phosphate <=> Diphosphate + UDP-glucose (R00289, EC 2.7.7.9). Catalysed by UTP--glucose-1-phosphate uridylyltransferase: galU (ACOM2C_07830), galU (ACOM2C_09190).
- alpha-D-Galactose => alpha-D-Galactose 1-phosphate. ATP + alpha-D-Galactose <=> ADP + alpha-D-Galactose 1-phosphate (R01092, EC 2.7.1.6). Catalysed by galactokinase: galK (ACOM2C_10260).
- UDP-N-acetyl-alpha-D-glucosamine <=> UDP-N-acetyl-D-mannosamine (R00420, EC 5.1.3.14). Catalysed by UDP-N-acetylglucosamine 2-epimerase (non-hydrolysing): wecB (ACOM2C_05440).
